Folate biosynthesis in Campylobacter jejuni subsp. jejuni NCTC 11168 = ATCC 700819
Subsystem of iAM388 (Fxe/biomodels), a genome-scale metabolic model of Campylobacter jejuni subsp. jejuni NCTC 11168 = ATCC 700819. It holds 3 reactions and 3 genes.
The model file names no subsystems; reactions are grouped by the subsystem or pathway that their identifiers have in BiGG, VMH, KEGG or MetaCyc, so a group may be only a fragment of its pathway.

reaction | equation | compartment | EC | gene rule | PMID
Dihydroneopterin aldolase | Dihydroneopterin => 2 Amino 4 hydroxy 6 hydroxymethyl 7 8 dihydropteridine + Glycolaldehyde + H+ | several | - | folB | -
Dihydropteroate synthase (PPi) | 2 Amino 4 hydroxy 6 hydroxymethyl 7 8 dihydropteridine + 4-Aminobenzoate => Dihydropteroate + H2O | several | - | folP | -
Aminodeoxychorismate synthase | Chorismate + Ammonium => 4-amino-4-deoxychorismate + H2O | several | 2.6.1.85 | pabA | -

Genes: folB, folP, pabA